One subsystem of Path2Models BMID000000141743, a genome-scale metabolic model of Klebsiella oxytoca (strain ATCC 8724 / DSM 4798 / JCM 20051 / NBRC 3318 / NRRL B-199 / KCTC 1686): 8 reactions and 5 genes.
The model assigns no subsystems; reactions are grouped by the KEGG pathway of their KEGG reaction, so a group may be only a fragment of its pathway. Arrows are two-way because the pipeline did not curate directions.

reaction | equation | compartment | EC | gene rule | PMID
4-carboxymethylenebut-2-en-4-olide lactonohydrolase | H2O + trans-dienelactone ⇌ H(+) + maleylacetate | intracellular | 3.1.1.45 | KOX_02855 or KOX_07760 or MetaCyc_GH6O_579_MONOMER or MetaCyc_GH6O_1572_MONOMER or MetaCyc_GH6O_4245_MONOMER | -
4-Carboxymethylenebut-2-en-4-olide lactonohydrolase | H2O + 4-carboxylatomethylenebut-2-en-4-olide ⇌ H(+) + maleylacetate | intracellular | 3.1.1.45 | KOX_02855 or KOX_07760 or MetaCyc_GH6O_579_MONOMER or MetaCyc_GH6O_1572_MONOMER or MetaCyc_GH6O_4245_MONOMER | -
4-carboxymethylenebut-2-en-4-olide lactonohydrolase | H2O + 2,5-dichloro-trans-dienelactone ⇌ H(+) + 2,5-dichloro-4-oxohex-2-enedioate(2-) | intracellular | 3.1.1.45 | KOX_02855 or KOX_07760 | -
R05511 | H2O + cis-2-chloro-4-carboxylatomethylenebut-2-en-1,4-olide ⇌ H(+) + 2-chloromaleylacetate | intracellular | 3.1.1.45 | KOX_02855 or KOX_07760 | -
Protoanemonin lactonohydrolase | H2O + protoanemonin ⇌ H(+) + cis-Acetylacrylate | intracellular | 3.1.1.45 | KOX_02855 or KOX_07760 | -
2,3,5-trichlorodienelactone lactonohydrolase | H2O + 2,3,5-Trichlorodienelactone ⇌ H(+) + 2,3,5-trichloromaleylacetic acid | intracellular | 3.1.1.45 | KOX_02855 or KOX_07760 | -
R04258 | 2 H(+) + 3-chloro-cis,cis-muconate(2-) ⇌ 4-chlorocatechol + dioxygen | intracellular | 1.13.11.1 | - | -
2-Chloro-2,5-dihydro-5-oxofuran-2-acetate lyase (decyclizing) | H(+) + 3-chloro-cis,cis-muconate(2-) ⇌ (2-chloro-5-oxo-2,5-dihydro-2-furyl)acetate | intracellular | 5.5.1.7 | - | -

Subsystem: Chlorocyclohexane and chlorobenzene degradation